Biosynthesis of amino acids - Streptomyces fildesensis DSM 41987
KEGG pathway sfil01230
Organism: Streptomyces fildesensis DSM 41987 (Prokaryotes > Bacteria > Actinomycetota > Kitasatosporales)
Genes are placed on KEGG's reference pathway by orthology. The organism may not use every step.
Only part of this genome's gene assignments is listed here.
Class: Pathway map

[Reactions]
* (2S,4S)-4-Hydroxy-2,3,4,5-tetrahydrodipicolinate => 2,3,4,5-Tetrahydrodipicolinate. 2,3,4,5-Tetrahydrodipicolinate + NAD+ + H2O <=> (2S,4S)-4-Hydroxy-2,3,4,5-tetrahydrodipicolinate + NADH + H+ (R04198, EC 1.17.1.8). Catalysed by 4-hydroxy-tetrahydrodipicolinate reductase: dapB (ACQFX6_28470).
* (2S,4S)-4-Hydroxy-2,3,4,5-tetrahydrodipicolinate => 2,3,4,5-Tetrahydrodipicolinate. 2,3,4,5-Tetrahydrodipicolinate + NADP+ + H2O <=> (2S,4S)-4-Hydroxy-2,3,4,5-tetrahydrodipicolinate + NADPH + H+ (R04199, EC 1.17.1.8). Catalysed by 4-hydroxy-tetrahydrodipicolinate reductase: dapB.
* LL-2,6-Diaminoheptanedioate <=> meso-2,6-Diaminoheptanedioate (R02735, EC 5.1.1.7). Catalysed by diaminopimelate epimerase: dapF (ACQFX6_28720).
* 2,3,4,5-Tetrahydrodipicolinate => N-Succinyl-2-L-amino-6-oxoheptanedioate. Succinyl-CoA + 2,3,4,5-Tetrahydrodipicolinate + H2O <=> CoA + N-Succinyl-2-L-amino-6-oxoheptanedioate (R04365, EC 2.3.1.117). Catalysed by 2,3,4,5-tetrahydropyridine-2,6-dicarboxylate N-succinyltransferase: dapD (ACQFX6_11320).
* N-Acetyl-L-glutamate => N-Acetyl-L-glutamate 5-phosphate. ATP + N-Acetyl-L-glutamate <=> ADP + N-Acetyl-L-glutamate 5-phosphate (R02649, EC 2.7.2.8). Catalysed by acetylglutamate kinase: argB (ACQFX6_09545).
* N-Acetyl-L-glutamate 5-phosphate => N-Acetyl-L-glutamate 5-semialdehyde. N-Acetyl-L-glutamate 5-semialdehyde + Orthophosphate + NADP+ <=> N-Acetyl-L-glutamate 5-phosphate + NADPH + H+ (R03443, EC 1.2.1.38). Catalysed by N-acetyl-gamma-glutamyl-phosphate reductase: argC (ACQFX6_09555).
* L-Citrulline + L-Aspartate => N-(L-Arginino)succinate. ATP + L-Citrulline + L-Aspartate <=> AMP + Diphosphate + N-(L-Arginino)succinate (R01954, EC 6.3.4.5). Catalysed by argininosuccinate synthase: argG (ACQFX6_02605).
* 2-Dehydro-3-deoxy-D-arabino-heptonate 7-phosphate => 3-Dehydroquinate. 2-Dehydro-3-deoxy-D-arabino-heptonate 7-phosphate <=> 3-Dehydroquinate + Orthophosphate (R03083, EC 4.2.3.4). Catalysed by 3-dehydroquinate synthase: aroB (ACQFX6_09075).
* Glycerone phosphate <=> D-Glyceraldehyde 3-phosphate. D-Glyceraldehyde 3-phosphate <=> Glycerone phosphate (R01015, EC 5.3.1.1). Catalysed by triosephosphate isomerase (TIM): tpiA (ACQFX6_11485).
* Phosphoenolpyruvate => Pyruvate. ATP + Pyruvate <=> ADP + Phosphoenolpyruvate (R00200, EC 2.7.1.40). Catalysed by pyruvate kinase: pyk (ACQFX6_11735), pyk (ACQFX6_27035).
* L-Threonine => 2-Oxobutanoate. L-Threonine <=> 2-Oxobutanoate + Ammonia (R00996, EC 4.3.1.19). Catalysed by threonine dehydratase: ilvA (ACQFX6_24760).
* L-Methionine => S-Adenosyl-L-methionine. Orthophosphate + Diphosphate + S-Adenosyl-L-methionine <=> ATP + L-Methionine + H2O (R00177, EC 2.5.1.6). Catalysed by S-adenosylmethionine synthetase: metK (ACQFX6_08975), metK (ACQFX6_26610), metK (ACQFX6_35000).
* O-Phospho-L-serine => L-Serine. O-Phospho-L-serine + H2O <=> L-Serine + Orthophosphate (R00582, EC 3.1.3.3). Catalysed by phosphoserine phosphatase: serB (ACQFX6_10895).
* L-Serine => Pyruvate. L-Serine <=> Pyruvate + Ammonia (R00220, EC 4.3.1.19). Catalysed by threonine dehydratase: ilvA.

[Modules complete in this genome]
* Isoleucine biosynthesis, threonine => 2-oxobutanoate => isoleucine (M00570)
